180_genome (pavan-kumar-s/community_modelling): salidroside biosynthesis
Organism: an organism or community that the file does not name
17 reactions and 4 genes.

1. Ethanol:NAD+ oxidoreductase, EC 1.1.1.1
   NAD + Ethanol <=> H+ + NADH + Acetaldehyde  (cytosol)
   Genes: NODE_1_1233356_1230774

2. Glycerol:NAD+ oxidoreductase, EC 1.1.1.1
   NAD + Glycerol <=> H+ + NADH + D-Glyceraldehyde  (cytosol)
   Genes: NODE_1_1233356_1230774 or NODE_1_853957_853154

3. Retinol:NAD+ oxidoreductase, EC 1.1.1.1
   NAD + Retinol <=> H+ + NADH + Retinal  (cytosol)
   Genes: NODE_1_1233356_1230774 or NODE_1_83723_84520

4. Propane-1,3-diol:NAD+ 1-oxidoreductase, EC 1.1.1.1
   H+ + NADH + Propanal <=> NAD + Optal  (cytosol)
   Genes: NODE_1_1233356_1230774 or NODE_1_1749470_1748298

5. Phenylethylalcohol:NAD+ oxidoreductase, EC 1.1.1.1
   NAD + 2-phenylethanol <=> H+ + NADH + alpha-Tolualdehyde  (cytosol)
   Genes: NODE_1_1233356_1230774

6. 4-Hydroxyphenylethanol:NAD+ oxidoreductase, EC 1.1.1.1
   NAD + Tyrosol <=> H+ + NADH + 4-Hydroxyphenylacetaldehyde  (cytosol)
   Genes: NODE_1_1233356_1230774

7. rxn03282, EC 1.1.1.1
   NAD + 5beta-Cholestane-3alpha,7alpha,26-triol <=> H+ + NADH + 3alpha,7alpha-Dihydroxy-5beta-cholestan-26-al  (cytosol)
   Genes: NODE_1_1233356_1230774

8. 3,4-Dihydroxyphenylethyleneglycol:NAD+ oxidoreductase, EC 1.1.1.1
   NAD + 3,4-Dihydroxyphenylethyleneglycol <=> H+ + NADH + 3,4-Dihydroxymandelaldehyde  (cytosol)
   Genes: NODE_1_1233356_1230774

9. 3-Methylbutanol:NAD(P) oxidoreductase, EC 1.1.1.1
   NAD + Isoamyl alcohol <=> H+ + NADH + 3-Methylbutanal  (cytosol)
   Genes: NODE_1_1233356_1230774

10. 1-hydroxymethylnaphthalene:NAD+ oxidoreductase, EC 1.1.1.1
   NAD + 1-Naphthalenemethanol <=> H+ + NADH + 1-Naphthaldehyde  (cytosol)
   Genes: NODE_1_1233356_1230774

11. (2-naphthyl)methanol:NAD+ oxidoreductase, EC 1.1.1.1
   NAD + (2-Naphthyl)methanol <=> H+ + NADH + 2-Naphthaldehyde  (cytosol)
   Genes: NODE_1_1233356_1230774

12. Trichloroethanol:NAD+ oxidoreductase, EC 1.1.1.1
   H+ + NADH + Chloral hydrate => H2O + NAD + Trichloroethanol  (cytosol)
   Genes: NODE_1_1233356_1230774

13. alcophosphamide:NAD+ oxidoreductase, EC 1.1.1.1
   H+ + NADH + Aldophosphamide <=> NAD + Alcophosphamide  (cytosol)
   Genes: NODE_1_1233356_1230774

14. 2-phenyl-1,3-propanediol monocarbamate:NAD+ oxidoreductase, EC 1.1.1.1
   NAD + 2-Phenyl-1,3-propanediol monocarbamate <=> H+ + NADH + 3-Carbamoyl-2-phenylpropionaldehyde  (cytosol)
   Genes: NODE_1_1233356_1230774

15. 4-hydroxy-5-phenyltetrahydro-1,3-oxazin-2-one:NAD+ oxidoreductase, EC 1.1.1.1
   NAD + 4-Hydroxy-5-phenyltetrahydro-1,3-oxazin-2-one <=> H+ + NADH + 5-Phenyl-1,3-oxazinane-2,4-dione  (cytosol)
   Genes: NODE_1_1233356_1230774

16. trans-3-Chloro-2-propene-1-ol:NAD+ oxidoreductase, EC 1.1.1.1
   NAD + trans-3-Chloro-2-propene-1-ol <=> H+ + NADH + 3-Chloroallyl aldehyde  (cytosol)
   Genes: NODE_1_1233356_1230774

17. cis-3-Chloro-2-propene-1-ol:NAD+ oxidoreductase, EC 1.1.1.1
   NAD + cis-3-Chloro-2-propene-1-ol <=> H+ + NADH + cis-3-Chloroallyl aldehyde  (cytosol)
   Genes: NODE_1_1233356_1230774